D-glucarate degradation I in an organism or community that the file does not name
Subsystem of output_orthofinder_from_UTI89 (PaulineGHG/aucomana), a genome-scale metabolic model of an organism or community that the file does not name. It holds 3 reactions and 4 genes.

1. glucarate dehydratase
   D-glucarate => H2O + 5-dehydro-4-deoxy-D-glucarate  (cytosol)
   Genes: (SF2801) or (SF2800)

2. 2-hydroxy-3-oxopropionate reductase
   tartronate semialdehyde + NAD(P)H + H+ => D-glycerate + NAD(P)+  (cytosol)
   Genes: SF3162

3. glycerate kinase 2
   D-glycerate + ATP => H+ + 2-phospho-D-glycerate + ADP  (cytosol)
   Genes: SF3161